Arachidonic acid metabolism in Streptococcus pneumoniae SPN994038
Subsystem of Path2Models BMID000000142218, a genome-scale metabolic model of Streptococcus pneumoniae SPN994038. It holds 2 reactions and 1 gene.
The model assigns no subsystems; reactions are grouped by the KEGG pathway of their KEGG reaction, so a group may be only a fragment of its pathway. Arrows are two-way because the pipeline did not curate directions.

1. Glutathione: 15-HPETE oxidoreductase (MNXR17089_i), EC 1.11.1.9
   15(S)-HPETE(1-) + 2 glutathione <=> glutathione disulfide(2-) + H2O + 15(S)-HETE(1-)  (intracellular)
   Genes: SPN994038_03190
   KEGG R07035

2. Glutathione: 5-HPETE oxidoreductase (MNXR60350_i), EC 1.11.1.9
   2 glutathione + 5(S)-HPTE <=> glutathione disulfide(2-) + H2O + 5-hydroxy-6E,8Z,11Z,14Z-icosatetraenoate  (intracellular)
   Genes: SPN994038_03190
   KEGG R07034